blankName (saracardoso/Metabolic_Models): Transport reactions (part 1 of 20)
Organism: Homo sapiens
4034 reactions and 586 genes.

reaction | equation | compartment | EC | gene rule | PMID
MAR07294 | glucosyl-(alpha-D-mannosyl)6-beta-D-mannosyl-diacetylchitobiosyl-L-asparagine (protein) [endoplasmic reticulum] → glucosyl-(alpha-D-mannosyl)6-beta-D-mannosyl-diacetylchitobiosyl-L-asparagine (protein) [Golgi apparatus] | several | - | - | -
MAR07295 | (alpha-D-Glucosyl)3-(alpha-D-mannosyl)8-beta-D-mannosyl-diacetylchitobiosyl-L-asparagine (protein) [endoplasmic reticulum] → (alpha-D-Glucosyl)3-(alpha-D-mannosyl)8-beta-D-mannosyl-diacetylchitobiosyl-L-asparagine (protein) [Golgi apparatus] | several | - | - | - Closed in the default model.
MAR07296 | (alpha-D-Glucosyl)2-(alpha-D-mannosyl)8-beta-D-mannosyl-diacetylchitobiosyl-L-asparagine (protein) [endoplasmic reticulum] → (alpha-D-Glucosyl)2-(alpha-D-mannosyl)8-beta-D-mannosyl-diacetylchitobiosyl-L-asparagine (protein) [Golgi apparatus] | several | - | - | - Closed in the default model.
MAR07297 | (alpha-D-Glucosyl)-(alpha-D-mannosyl)8-beta-D-mannosyl-diacetylchitobiosyl-L-asparagine (protein) [endoplasmic reticulum] → (alpha-D-Glucosyl)-(alpha-D-mannosyl)8-beta-D-mannosyl-diacetylchitobiosyl-L-asparagine (protein) [Golgi apparatus] | several | - | - | - Closed in the default model.
MAR07298 | glucosyl-(alpha-D-mannosyl)7-beta-D-mannosyl-diacetylchitobiosyl-L-asparagine, isoform B (protein) [endoplasmic reticulum] → glucosyl-(alpha-D-mannosyl)7-beta-D-mannosyl-diacetylchitobiosyl-L-asparagine, isoform B (protein) [Golgi apparatus] | several | - | - | -
MAR07299 | glucosyl-(alpha-D-mannosyl)7-beta-D-mannosyl-diacetylchitobiosyl-L-asparagine, isoform C (protein) [endoplasmic reticulum] → glucosyl-(alpha-D-mannosyl)7-beta-D-mannosyl-diacetylchitobiosyl-L-asparagine, isoform C (protein) [Golgi apparatus] | several | - | - | - Closed in the default model.
MAR07300 | (alpha-D-mannosyl)7-beta-D-mannosyl-diacetylchitobiosyl-L-asparagine, isoform B (protein) [endoplasmic reticulum] → (alpha-D-mannosyl)7-beta-D-mannosyl-diacetylchitobiosyl-L-asparagine, isoform B (protein) [Golgi apparatus] | several | - | - | -
MAR02514 | (4Z,7Z,10Z,13Z,16Z,19Z)-docosahexaenoyl-CoA [cytosol] ⇌ (4Z,7Z,10Z,13Z,16Z,19Z)-docosahexaenoyl-CoA [peroxisome] | several | - | - | -
MAR02412 | (4Z,7Z,10Z,13Z,16Z)-docosapentaenoyl-CoA [cytosol] ⇌ (4Z,7Z,10Z,13Z,16Z)-docosapentaenoyl-CoA [peroxisome] | several | - | - | -
MAR03106 | acetyl-CoA [cytosol] ⇌ acetyl-CoA [peroxisome] | several | - | - | -
MAR03481 | phytanoyl-CoA [cytosol] ⇌ phytanoyl-CoA [peroxisome] | several | - | SCP2 | -
MAR03517 | 4(R),8-dimethyl-nonanoyl-CoA [cytosol] ⇌ 4(R),8-dimethyl-nonanoyl-CoA [peroxisome] | several | - | - | -
MAR01619 | 3alpha,7alpha,12alpha-trihydroxy-5beta-cholestanate [cytosol] ⇌ 3alpha,7alpha,12alpha-trihydroxy-5beta-cholestanate [endoplasmic reticulum] | several | 6.2.1.7 | SLC27A5 or SLC27A2 | 12543708
MAR01620 | 3alpha,7alpha,12alpha-trihydroxy-5beta-cholestanate [cytosol] ⇌ 3alpha,7alpha,12alpha-trihydroxy-5beta-cholestanate [mitochondria] | several | 6.2.1.7 | SLC27A5 or SLC27A2 | 12543708
Lipid, Flip-Flop Intracellular Transport | 3alpha,7alpha,12alpha-trihydroxy-5beta-cholestanate [mitochondria] ⇌ 3alpha,7alpha,12alpha-trihydroxy-5beta-cholestanate [peroxisome] | several | 2.3.1.21 | - | 12840657
MAR01622 | 3alpha,7alpha,12alpha-trihydroxy-5beta-cholestanate [cytosol] + ATP [cytosol] + H2O [cytosol] → 3alpha,7alpha,12alpha-trihydroxy-5beta-cholestanate [peroxisome] + ADP [cytosol] + H+ [cytosol] + Pi [cytosol] | several | - | ABCD3 | 17173541 Closed in the default model.
MAR01623 | 3alpha,7alpha,12alpha-trihydroxy-5beta-cholestanate [cytosol] → 3alpha,7alpha,12alpha-trihydroxy-5beta-cholestanate [peroxisome] | several | - | - | - Closed in the default model.
MAR01629 | 25(R)THCA-CoA [cytosol] ⇌ 25(R)THCA-CoA [peroxisome] | several | 1.14.13.95 | CYP8B1 | 12543708
MAR01630 | 25(R)THCA-CoA [cytosol] ⇌ 25(R)THCA-CoA [mitochondria] | several | 1.14.13.95 | CYP8B1 | 12543708
MAR01631 | 25(R)THCA-CoA [cytosol] ⇌ 25(R)THCA-CoA [endoplasmic reticulum] | several | 1.14.13.95 | CYP8B1 | 12543708
Postulated Transport Reaction | 25(R)THCA-CoA [endoplasmic reticulum] + ATP [endoplasmic reticulum] + H2O [endoplasmic reticulum] → 25(R)THCA-CoA [peroxisome] + ADP [endoplasmic reticulum] + H+ [endoplasmic reticulum] + Pi [endoplasmic reticulum] | several | - | - | 12543708, 17034878 Closed in the default model.
MAR01665 | cholate [peroxisome] → cholate [cytosol] | several | 6.2.1.7 | SLC27A5 or SLC27A2 | 12543708
MAR01850 | cholate [cytosol] → cholate [endoplasmic reticulum] | several | - | - | 15975683 Closed in the default model.
MAR08658 | ATP [cytosol] + cholate [cytosol] + H2O [cytosol] → ADP [cytosol] + cholate [extracellular] + H+ [cytosol] + Pi [cytosol] | several | - | ABCB11 or ABCC3 | - Closed in the default model.
MAR08659 | cholate [extracellular] + HCO3- [cytosol] → cholate [cytosol] + HCO3- [extracellular] | several | - | SLCO1A2 or SLCO1B3 or SLCO1B1 | - Closed in the default model.
MAR06060 | GSH [cytosol] + HCO3- [cytosol] + lithocholate [extracellular] ⇌ GSH [extracellular] + HCO3- [extracellular] + lithocholate [cytosol] | several | - | SLCO1A2 and SLCO1B3 | 11076394, 11076396, 14579113
MAR06095 | bilirubin [extracellular] + GSH [cytosol] + HCO3- [cytosol] ⇌ bilirubin [cytosol] + GSH [extracellular] + HCO3- [extracellular] | several | - | SLCO1A2 and SLCO1B3 | 11076394, 11076396, 14579113
MAR04765 | bilirubin [cytosol] → bilirubin [endoplasmic reticulum] | several | - | - | 12883891, 12856180, 11023036, 1554704, 18021224, 4553030, 793184, 8725559, 8781017, 12739169 Closed in the default model.
MAR05004 | bilirubin [cytosol] + Na+ [cytosol] ⇌ bilirubin [endoplasmic reticulum] + Na+ [endoplasmic reticulum] | several | - | CP | 11023036, 1554704, 18021224, 4553030, 8725559
MAR06097 | GSH [cytosol] + HCO3- [cytosol] + thyroxine [extracellular] ⇌ GSH [extracellular] + HCO3- [extracellular] + thyroxine [cytosol] | several | - | SLCO1A2 and SLCO1B3 | 11076394, 11076396, 14579113
MAR06218 | arachidonate [extracellular] + GSH [cytosol] + HCO3- [cytosol] ⇌ arachidonate [cytosol] + GSH [extracellular] + HCO3- [extracellular] | several | - | SLCO2A1 | 11076394, 11076396, 14579113
MAR00411 | arachidonate [cytosol] + ATP [cytosol] + H2O [cytosol] → ADP [cytosol] + arachidonate [extracellular] + H+ [cytosol] + Pi [cytosol] | several | - | ABCA1 | 16858612 Closed in the default model.
MAR00016 | 0.0001 (10Z)-heptadecenoic acid + 0.0023 (11Z,14Z)-eicosadienoic acid + 0.0003 (11Z,14Z,17Z)-eicosatrienoic acid + 0.0002 (13Z)-eicosenoic acid + 0.003 (13Z)-octadecenoic acid + 0.0001 (13Z,16Z)-docosadienoic acid + 0.0001 (4Z,7Z,10Z,13Z,16Z)-DPA + 0.0001 (6Z,9Z)-octadecadienoic acid + 0.0001 (6Z,9Z,12Z,15Z,18Z)-TPA + 0.0001 (6Z,9Z,12Z,15Z,18Z,21Z)-THA + 0.0001 (7Z)-octadecenoic acid + 0.0004 (7Z)-tetradecenoic acid + 0.0023 (9E)-tetradecenoic acid + 0.0001 (9Z,12Z,15Z,18Z)-TTA + 0.0001 (9Z,12Z,15Z,18Z,21Z)-TPA + 0.0001 10,13,16,19-docosatetraenoic acid + 0.0001 10,13,16-docosatriynoic acid + 0.0001 12,15,18,21-tetracosatetraenoic acid + 0.0001 13,16,19-docosatrienoic acid + 0.0045 7-palmitoleic acid + 0.0002 8,11-eicosadienoic acid + 0.001 9-eicosenoic acid + 0.0037 9-heptadecylenic acid + 0.0008 adrenic acid + 0.0051 arachidonate + 0.0002 behenic acid + 0.0001 cerotic acid + 0.0001 cis-cetoleic acid + 0.0002 cis-erucic acid + 0.0046 cis-gondoic acid + 0.0204 cis-vaccenic acid + 0.0012 DHA + 0.0021 dihomo-gamma-linolenate + 0.0009 DPA + 0.0009 eicosanoate + 0.0001 elaidate + 0.0009 EPA + 0.0005 gamma-linolenate + 0.0001 henicosanoic acid + 0.0061 lauric acid + 0.0001 lignocerate + 0.1573 linoleate + 0.0073 linolenate + 0.0001 margaric acid + 0.0001 mead acid + 0.035 myristic acid + 0.0001 nervonic acid + 0.0001 nonadecylic acid + 0.383 oleate + 0.0004 omega-3-arachidonic acid + 0.2478 palmitate + 0.0395 palmitolate + 0.0039 pentadecylic acid + 0.0001 physeteric acid + 0.0613 stearate + 0.0001 stearidonic acid + 0.0001 tricosanoic acid + 0.0001 tridecylic acid + 0.0001 ximenic acid → NEFA blood pool out | extracellular | - | - | - Closed in the default model.
MAR00408 | arachidonate [extracellular] → arachidonate [cytosol] | several | - | SLC27A6 or FABP3 or SLC27A1 or CD36 or SLC27A3 or FABP2 or FABP1 or FABP7 or FABP5 or SLC27A4 or FABP6 or FABP4 or FABP12 or FABP9 | 12883891, 12856180, 11023036, 1554704, 18021224, 4553030, 793184, 8725559, 8781017, 12739169 Closed in the default model.
MAR00984 | arachidonate [cytosol] ⇌ arachidonate [nucleus] | several | - | - | -
Intracellular Transport | arachidonate [cytosol] → arachidonate [endoplasmic reticulum] | several | - | - | - Closed in the default model.
ATP-Binding Cassette (ABC) Tcdb:3.A.1.203.3 | arachidonate [cytosol] + ATP [cytosol] + H2O [cytosol] → ADP [cytosol] + arachidonate [peroxisome] + H+ [cytosol] + Pi [cytosol] | several | - | ABCD1 | 18619829
Utilized Transport | arachidonate [cytosol] + L-carnitine [endoplasmic reticulum] → arachidonate [endoplasmic reticulum] + L-carnitine [cytosol] | several | - | - | 17466261 Closed in the default model.
MAR08676 | L-carnitine [cytosol] ⇌ L-carnitine [extracellular] | several | - | SLC22A4 or SLC22A5 | -
MAR08677 | L-carnitine [extracellular] + Na+ [extracellular] → L-carnitine [cytosol] + Na+ [cytosol] | several | - | SLC22A16 or SLC22A15 or SLC22A5 | - Closed in the default model.
MAR00158 | butyryl-CoA [mitochondria] + L-carnitine [cytosol] → butyryl-CoA [cytosol] + L-carnitine [mitochondria] | several | - | ELOVL5 or AGPAT4 or PNPLA3 or TAFAZZIN or LPCAT3 or LPGAT1 or MBOAT7 or ESCO1 or MBOAT2 or EGFR or OXSM or AGPAT3 or SLC33A1 or ELOVL6 or ESCO2 or LPCAT4 or HYAL3 or ELOVL2 | 14598172, 6361812, 8132483 Closed in the default model.
MAR00157 | butyryl-CoA [cytosol] → butyryl-CoA [mitochondria] | several | - | - | - Closed in the default model.
Transport of Hexadecenoate (N-C16:1) via Carnitine Antiport, Mitochondrial | L-carnitine [mitochondria] + palmitolate [cytosol] ⇌ L-carnitine [cytosol] + palmitolate [mitochondria] | several | 2.7.1.91 | - | 22041191
MAR02590 | L-carnitine [cytosol] → L-carnitine [mitochondria] | several | - | SLC25A20 or SLC22A5 | 10460205, 1296165, 16288981, 17466261, 2199597, 6219439, 6361812, 8353366 Closed in the default model.
MAR03026 | L-carnitine [cytosol] → L-carnitine [peroxisome] | several | - | SLC22A5 | 10460205, 1296165, 16288981, 17466261, 2199597, 6219439, 6361812, 8353366 Closed in the default model.
Esterification of Butyrylcoa to Butyrylcarnitine for Transport | butyryl-CoA + L-carnitine ⇌ CoA + O-butanoylcarnitine | peroxisome | - | CROT | 11356164, 15492013
Transport of Bytyrylcarnitine from Peroxisomes | O-butanoylcarnitine [peroxisome] ⇌ O-butanoylcarnitine [cytosol] | several | - | SLC25A20 | 11257506
Transport of Bytyrylcarnitine into Mitochondrial Matrix | O-butanoylcarnitine [cytosol] ⇌ O-butanoylcarnitine [mitochondria] | several | - | SLC25A20 | 11257506
Transport of Butyryl Carnitine | O-butanoylcarnitine [extracellular] ⇌ O-butanoylcarnitine [cytosol] | several | - | - | -
Esterification of Of Hexanoylcoa for Transport into Cytosol | hexanoyl-CoA + L-carnitine ⇌ CoA + Hexanoyl Carnitine | peroxisome | - | CROT | 15492013
Transport of Hexanoylcarnitine into Cytosol | Hexanoyl Carnitine [peroxisome] ⇌ Hexanoyl Carnitine [cytosol] | several | - | SLC25A20 | 11257506
Transport of Hexanoyl Carnitine | Hexanoyl Carnitine [extracellular] ⇌ Hexanoyl Carnitine [cytosol] | several | - | - | -
MAR02777 | L-carnitine [cytosol] → L-carnitine [endoplasmic reticulum] | several | - | SLC22A5 | 10460205, 1296165, 16288981, 17466261, 2199597, 6219439, 6361812, 8353366 Closed in the default model.
Utilized Transport | L-carnitine [endoplasmic reticulum] + palmitate [cytosol] ⇌ L-carnitine [cytosol] + palmitate [endoplasmic reticulum] | several | - | - | 17466261
L-Carnitine Outward Transport (H+ Antiport) | H+ [extracellular] + L-carnitine [cytosol] → H+ [cytosol] + L-carnitine [extracellular] | several | - | SLC22A4 | 12883891 Closed in the default model.
Carnitine Transport by Atb0 | chloride [extracellular] + L-carnitine [extracellular] + 2 Na+ [extracellular] → chloride [cytosol] + L-carnitine [cytosol] + 2 Na+ [cytosol] | several | - | SLC6A14 | - Closed in the default model.
MAR05990 | chloride [cytosol] + K+ [cytosol] → chloride [extracellular] + K+ [extracellular] | several | - | SLC12A7 or SLC12A4 or SLC12A5 or SLC12A6 | 12739168, 8663127
MAR04956 | 2 chloride [extracellular] + K+ [extracellular] + Na+ [extracellular] → 2 chloride [cytosol] + K+ [cytosol] + Na+ [cytosol] | several | - | SLC12A2 or SLC12A1 | 12739168, 8640224
Bicarbonate Transport (HCl/ (Hcl/NaHCO3 Exchange) | chloride [cytosol] + H+ [cytosol] + HCO3- [extracellular] + Na+ [extracellular] ⇌ chloride [extracellular] + H+ [extracellular] + HCO3- [cytosol] + Na+ [cytosol] | several | - | SLC4A8 or SLC4A10 | 14722772
MAR05454 | chloride [extracellular] + 2 Na+ [extracellular] + taurine [extracellular] → chloride [cytosol] + 2 Na+ [cytosol] + taurine [cytosol] | several | - | SLC6A6 | 12719981
Betaine Transport by Bgt | betaine [extracellular] + chloride [extracellular] + Na+ [extracellular] ⇌ betaine [cytosol] + chloride [cytosol] + Na+ [cytosol] | several | - | SLC6A12 | -
MAR08890 | betaine [cytosol] ⇌ betaine [mitochondria] | several | - | - | -
GABA Transport by Bgt | 4-aminobutyrate [extracellular] + chloride [extracellular] + Na+ [extracellular] ⇌ 4-aminobutyrate [cytosol] + chloride [cytosol] + Na+ [cytosol] | several | - | SLC6A12 | -
MAR07738 | 3 4-aminobutyrate [cytosol] + ATP [cytosol] + H2O [cytosol] → 3 4-aminobutyrate [extracellular] + ADP [cytosol] + H+ [cytosol] + Pi [cytosol] | several | - | SLC32A1 | - Closed in the default model.
MAR04691 | 4-aminobutyrate [extracellular] + 2 Na+ [extracellular] → 4-aminobutyrate [cytosol] + 2 Na+ [cytosol] | several | - | SLC6A13 or SLC6A12 or SLC6A11 or SLC6A1 | - Closed in the default model.
MAR04692 | 4-aminobutyrate [cytosol] ⇌ 4-aminobutyrate [mitochondria] | several | - | - | -
GABA Secretion via Secretory Vesicle (ATP Driven) | 4-aminobutyrate [cytosol] + ATP [cytosol] + H2O [cytosol] → 4-aminobutyrate [extracellular] + ADP [cytosol] + H+ [cytosol] + Pi [cytosol] | several | - | SLC32A1 | 12750892, 15383652 Closed in the default model.
MAR08354 | 4-aminobutyrate [extracellular] + H+ [extracellular] → 4-aminobutyrate [cytosol] + H+ [cytosol] | several | - | SLC36A1 | - Closed in the default model.
MAR09604 | 4-aminobutyrate [extracellular] + 2 chloride [extracellular] + 3 Na+ [extracellular] → 4-aminobutyrate [cytosol] + 2 chloride [cytosol] + 3 Na+ [cytosol] | several | - | SLC6A12 | - Closed in the default model.
2-Methylbutyrylglycine Transport, Extracellular | chloride [cytosol] + 3 Na+ [cytosol] + 2-methylbutyrylglycine [cytosol] → chloride [extracellular] + 3 Na+ [extracellular] + 2-methylbutyrylglycine [extracellular] | several | - | SLC6A5 | 16899062, 2345678, 15817498, 12719981 Closed in the default model.
MAR05455 | chloride [extracellular] + glycine [extracellular] + 2 Na+ [extracellular] → chloride [cytosol] + glycine [cytosol] + 2 Na+ [cytosol] | several | - | SLC6A9 or SLC6A14 | 12719981 Closed in the default model.
3-Methyl-Crotonyl-Glycine Transport, Extracellular | chloride [cytosol] + 3 Na+ [cytosol] + 3-methylcrotonoylglycine [cytosol] → chloride [extracellular] + 3 Na+ [extracellular] + 3-methylcrotonoylglycine [extracellular] | several | - | SLC6A5 | 20649585, 12719981 Closed in the default model.
MAR05457 | chloride [extracellular] + glycine [extracellular] + 3 Na+ [extracellular] → chloride [cytosol] + glycine [cytosol] + 3 Na+ [cytosol] | several | - | SLC6A5 | - Closed in the default model.
Isovalerylglycine Transport, Extracellular | chloride [cytosol] + 3 Na+ [cytosol] + isovalerylglycine [cytosol] ⇌ chloride [extracellular] + 3 Na+ [extracellular] + isovalerylglycine [extracellular] | several | - | SLC6A5 | 20649585, 12719981
MAR06058 | chloride [extracellular] → chloride [cytosol] | several | - | SLC26A7 or SLC26A9 | 12811560 Closed in the default model.
CLCFTRtm | chloride [cytosol] → chloride [mitochondria] | several | - | - | - Closed in the default model.
Chloride Hydroxide Mitochondrial Transport | hydroxide [cytosol] + chloride [mitochondria] → chloride [cytosol] + hydroxide [mitochondria] | several | - | - | - Closed in the default model.
MAR08747 | 2 hydroxide [mitochondria] + thiamin-PP [cytosol] → 2 hydroxide [cytosol] + thiamin-PP [mitochondria] | several | - | - | - Closed in the default model.
MAR06533 | 2 chloride [extracellular] + hydroxide [cytosol] → 2 chloride [cytosol] + hydroxide [extracellular] | several | - | SLC26A6 | -
MAR07682 | 5-formyl-THF [cytosol] + hydroxide [extracellular] ⇌ 5-formyl-THF [extracellular] + hydroxide [cytosol] | several | - | SLC19A1 | 9602167
5-Formyltetrahydrofolate Transport via Anion Exchange | 5-formyl-THF [extracellular] + H2O [cytosol] ⇌ 5-formyl-THF [cytosol] + H2O [extracellular] | several | - | SLC19A1 | 11375437, 14770311
MAR07683 | 5-methyl-THF [cytosol] + hydroxide [extracellular] ⇌ 5-methyl-THF [extracellular] + hydroxide [cytosol] | several | - | SLC19A1 | 9602167
5-Methyltetrahydrofolate Transport via Anion Exchange | 5-methyl-THF [extracellular] + H2O [cytosol] ⇌ 5-methyl-THF [cytosol] + H2O [extracellular] | several | - | SLC19A1 | 11375437, 14770311
MAR03916 | 5-methyl-THF [cytosol] → 5-methyl-THF [extracellular] | several | - | FOLR1 or FOLR3 | - Closed in the default model.
MAR07684 | folate [cytosol] + hydroxide [extracellular] ⇌ folate [extracellular] + hydroxide [cytosol] | several | - | SLC19A1 | 9602167
MAR05007 | folate [extracellular] → folate [cytosol] | several | - | FOLR1 or FOLR3 or FOLR2 | 14739191, 14977409, 14998787, 16109384, 16171773, 16750224 Closed in the default model.
MAR05006 | folate [cytosol] → folate [mitochondria] | several | - | - | 14739191, 14977409, 14998787, 16109384, 16171773, 16750224 Closed in the default model.
Folate Transport via Anion Antiport | folate [extracellular] + H2O [cytosol] ⇌ folate [cytosol] + H2O [extracellular] | several | 3.1.3.11 | SLC19A1 | 11375437, 14770311
Folate Transport by ABCa11 | ATP [cytosol] + folate [cytosol] + H2O [cytosol] → ADP [cytosol] + folate [extracellular] + H+ [cytosol] + Pi [cytosol] | several | - | ABCB4 or ABCC2 or ABCC1 or ABCC5 or ABCG2 or ABCC11 or ABCC4 | - Closed in the default model.
Transport of Folate | folate [extracellular] + H+ [extracellular] → folate [cytosol] + H+ [cytosol] | several | - | SLC46A1 | 19762432
Folate Transport by Oat1 | AKG [cytosol] + folate [extracellular] + Na+ [extracellular] → AKG [extracellular] + folate [cytosol] + Na+ [cytosol] | several | - | SLC22A6 | - Closed in the default model.
MAR04933 | AKG [extracellular] + Na+ [extracellular] → AKG [cytosol] + Na+ [cytosol] | several | - | SLC25A19 | 11287335, 11327718
MAR06014 | AKG [cytosol] + pyruvate [extracellular] → AKG [extracellular] + pyruvate [cytosol] | several | - | SLC16A8 or SLC16A6 or SLC16A7 or SLC16A3 or SLC16A1 or SLC16A4 or SLC16A5 | 12739169 Closed in the default model.
MAR05992 | AKG [extracellular] + 3 Na+ [extracellular] → AKG [cytosol] + 3 Na+ [cytosol] | several | - | SLC13A3 | 12739168, 12915942 Closed in the default model.
MAR06022 | acetate [extracellular] + AKG [cytosol] → acetate [cytosol] + AKG [extracellular] | several | - | SLC16A8 or SLC16A6 or SLC16A7 or SLC16A3 or SLC16A1 or SLC16A4 or SLC16A5 | 12739169 Closed in the default model.
MAR06001 | acetate [cytosol] + acetoacetate [extracellular] → acetate [extracellular] + acetoacetate [cytosol] | several | - | SLC16A8 or SLC16A6 or SLC16A7 or SLC16A3 or SLC16A1 or SLC16A4 or SLC16A5 | 12739169 Closed in the default model.
MAR04934 | acetate [extracellular] + Na+ [extracellular] → acetate [cytosol] + Na+ [cytosol] | several | - | - | 12107270, 12739169, 12829793, 17245649, 18375207, 8476015, 8557697, 9786900 Closed in the default model.
MAR06015 | acetate [cytosol] + pyruvate [extracellular] ⇌ acetate [extracellular] + pyruvate [cytosol] | several | - | SLC16A8 or SLC16A6 or SLC16A7 or SLC16A3 or SLC16A1 or SLC16A4 or SLC16A5 | 12739169
MAR04935 | acetate [extracellular] + H+ [extracellular] → acetate [cytosol] + H+ [cytosol] | several | - | SLC16A8 or SLC16A6 or SLC16A7 or SLC16A3 or SLC16A1 or SLC16A4 or SLC16A5 | 12107270, 12739169, 12829793, 17173541, 17245649, 18305372, 18375207, 8476015, 8557697, 9651205, 9786900 Closed in the default model.
MAR06031 | acetate [cytosol] + formate [extracellular] → acetate [extracellular] + formate [cytosol] | several | - | SLC16A8 or SLC16A6 or SLC16A7 or SLC16A3 or SLC16A1 or SLC16A4 or SLC16A5 | 12739169 Closed in the default model.
MAR06008 | 2-hydroxybutyrate [cytosol] + acetate [extracellular] → 2-hydroxybutyrate [extracellular] + acetate [cytosol] | several | - | SLC16A8 or SLC16A6 or SLC16A7 or SLC16A3 or SLC16A1 or SLC16A4 or SLC16A5 | 12739169 Closed in the default model.
MAR06054 | (R)-3-hydroxybutanoate [cytosol] + 2-hydroxybutyrate [extracellular] → (R)-3-hydroxybutanoate [extracellular] + 2-hydroxybutyrate [cytosol] | several | - | SLC16A8 or SLC16A6 or SLC16A7 or SLC16A3 or SLC16A1 or SLC16A4 or SLC16A5 | 12739169 Closed in the default model.
MAR05018 | (R)-3-hydroxybutanoate [extracellular] + H+ [extracellular] → (R)-3-hydroxybutanoate [cytosol] + H+ [cytosol] | several | - | SLC16A8 or SLC16A6 or SLC16A7 or SLC16A3 or SLC16A1 or SLC16A4 or SLC16A5 | 12739169, 18305372 Closed in the default model.
MAR06021 | (R)-3-hydroxybutanoate [cytosol] + pyruvate [extracellular] → (R)-3-hydroxybutanoate [extracellular] + pyruvate [cytosol] | several | - | SLC16A8 or SLC16A6 or SLC16A7 or SLC16A3 or SLC16A1 or SLC16A4 or SLC16A5 | 12739169 Closed in the default model.
MAR06052 | (R)-3-hydroxybutanoate [cytosol] + butyrate [extracellular] ⇌ (R)-3-hydroxybutanoate [extracellular] + butyrate [cytosol] | several | - | SLC16A8 or SLC16A6 or SLC16A7 or SLC16A3 or SLC16A1 or SLC16A4 or SLC16A5 | 12739169
MAR06019 | butyrate [cytosol] + pyruvate [extracellular] → butyrate [extracellular] + pyruvate [cytosol] | several | - | SLC16A8 or SLC16A6 or SLC16A7 or SLC16A3 or SLC16A1 or SLC16A4 or SLC16A5 | 12739169 Closed in the default model.
MAR00155 | butyrate [extracellular] → butyrate [cytosol] | several | - | SLC27A6 or FABP3 or SLC27A1 or CD36 or SLC27A3 or FABP2 or FABP1 or FABP7 or FABP5 or SLC27A4 or FABP6 or FABP4 or FABP12 or FABP9 | - Closed in the default model.
MAR06039 | butyrate [cytosol] + formate [extracellular] → butyrate [extracellular] + formate [cytosol] | several | - | SLC16A8 or SLC16A6 or SLC16A7 or SLC16A3 or SLC16A1 or SLC16A4 or SLC16A5 | 12739169 Closed in the default model.
MAR06012 | 2-hydroxybutyrate [cytosol] + butyrate [extracellular] → 2-hydroxybutyrate [extracellular] + butyrate [cytosol] | several | - | SLC16A8 or SLC16A6 or SLC16A7 or SLC16A3 or SLC16A1 or SLC16A4 or SLC16A5 | 12739169 Closed in the default model.
MAR08075 | 2-hydroxybutyrate [extracellular] + H+ [extracellular] → 2-hydroxybutyrate [cytosol] + H+ [cytosol] | several | - | SLC16A7 or SLC16A3 or SLC16A1 | -
MAR06006 | 2-hydroxybutyrate [cytosol] + acetoacetate [extracellular] → 2-hydroxybutyrate [extracellular] + acetoacetate [cytosol] | several | - | SLC16A8 or SLC16A6 or SLC16A7 or SLC16A3 or SLC16A1 or SLC16A4 or SLC16A5 | 12739169 Closed in the default model.
MAR06000 | acetoacetate [cytosol] + pyruvate [extracellular] ⇌ acetoacetate [extracellular] + pyruvate [cytosol] | several | - | SLC16A8 or SLC16A6 or SLC16A7 or SLC16A3 or SLC16A1 or SLC16A4 or SLC16A5 | 12739169
MAR04976 | acetoacetate [extracellular] + H+ [extracellular] → acetoacetate [cytosol] + H+ [cytosol] | several | - | SLC16A8 or SLC16A6 or SLC16A7 or SLC16A3 or SLC16A1 or SLC16A4 or SLC16A5 | 12107270, 12739169, 12829793, 17173541, 17245649, 18305372, 18375207, 8476015, 8557697, 9786900 Closed in the default model.
MAR06002 | acetoacetate [cytosol] + formate [extracellular] → acetoacetate [extracellular] + formate [cytosol] | several | - | SLC16A8 or SLC16A6 or SLC16A7 or SLC16A3 or SLC16A1 or SLC16A4 or SLC16A5 | 12739169 Closed in the default model.
MAR06004 | acetoacetate [extracellular] + L-lactate [cytosol] → acetoacetate [cytosol] + L-lactate [extracellular] | several | - | SLC16A8 or SLC16A6 or SLC16A7 or SLC16A3 or SLC16A1 or SLC16A4 or SLC16A5 | 12739169 Closed in the default model.
MAR06003 | acetoacetate [cytosol] + propanoate [extracellular] → acetoacetate [extracellular] + propanoate [cytosol] | several | - | SLC16A8 or SLC16A6 or SLC16A7 or SLC16A3 or SLC16A1 or SLC16A4 or SLC16A5 | 12739169 Closed in the default model.
MAR06025 | acetoacetate [extracellular] + AKG [cytosol] → acetoacetate [cytosol] + AKG [extracellular] | several | - | SLC16A8 or SLC16A6 or SLC16A7 or SLC16A3 or SLC16A1 or SLC16A4 or SLC16A5 | 12739169 Closed in the default model.
MAR06005 | acetoacetate [cytosol] + retinoate [extracellular] → acetoacetate [extracellular] + retinoate [cytosol] | several | - | SLC16A8 or SLC16A6 or SLC16A7 or SLC16A3 or SLC16A1 or SLC16A4 or SLC16A5 | 12739169 Closed in the default model.
MAR06047 | (R)-3-hydroxybutanoate [cytosol] + acetoacetate [extracellular] → (R)-3-hydroxybutanoate [extracellular] + acetoacetate [cytosol] | several | - | SLC16A8 or SLC16A6 or SLC16A7 or SLC16A3 or SLC16A1 or SLC16A4 or SLC16A5 | 12739169 Closed in the default model.
MAR06046 | acetoacetate [cytosol] + butyrate [extracellular] → acetoacetate [extracellular] + butyrate [cytosol] | several | - | SLC16A8 or SLC16A6 or SLC16A7 or SLC16A3 or SLC16A1 or SLC16A4 or SLC16A5 | 12739169 Closed in the default model.
MAR06043 | butyrate [cytosol] + propanoate [extracellular] → butyrate [extracellular] + propanoate [cytosol] | several | - | SLC16A8 or SLC16A6 or SLC16A7 or SLC16A3 or SLC16A1 or SLC16A4 or SLC16A5 | 12739169 Closed in the default model.
MAR06027 | AKG [cytosol] + butyrate [extracellular] → AKG [extracellular] + butyrate [cytosol] | several | - | SLC16A8 or SLC16A6 or SLC16A7 or SLC16A3 or SLC16A1 or SLC16A4 or SLC16A5 | 12739169 Closed in the default model.
MAR06024 | AKG [cytosol] + propanoate [extracellular] ⇌ AKG [extracellular] + propanoate [cytosol] | several | - | SLC16A8 or SLC16A6 or SLC16A7 or SLC16A3 or SLC16A1 or SLC16A4 or SLC16A5 | 12739169
MAR06029 | (R)-3-hydroxybutanoate [cytosol] + AKG [extracellular] → (R)-3-hydroxybutanoate [extracellular] + AKG [cytosol] | several | - | SLC16A8 or SLC16A6 or SLC16A7 or SLC16A3 or SLC16A1 or SLC16A4 or SLC16A5 | 12739169 Closed in the default model.
MAR06023 | AKG [cytosol] + formate [extracellular] → AKG [extracellular] + formate [cytosol] | several | - | SLC16A8 or SLC16A6 or SLC16A7 or SLC16A3 or SLC16A1 or SLC16A4 or SLC16A5 | 12739169 Closed in the default model.
MAR06030 | 2-hydroxybutyrate [cytosol] + AKG [extracellular] → 2-hydroxybutyrate [extracellular] + AKG [cytosol] | several | - | SLC16A8 or SLC16A6 or SLC16A7 or SLC16A3 or SLC16A1 or SLC16A4 or SLC16A5 | 12739169 Closed in the default model.
MAR06026 | AKG [cytosol] + L-lactate [extracellular] → AKG [extracellular] + L-lactate [cytosol] | several | - | SLC16A8 or SLC16A6 or SLC16A7 or SLC16A3 or SLC16A1 or SLC16A4 or SLC16A5 | 12739169 Closed in the default model.
Transport of Kynurenic Acid | AKG [cytosol] + 4-hydroxy-2-quinolinecarboxylic acid [extracellular] ⇌ 4-hydroxy-2-quinolinecarboxylic acid [cytosol] + AKG [extracellular] | several | - | SLC22A8 or SLC22A6 | -
Transport of 2-Oxoadipate by Alpha-Ketoglutarate Antiport | 2-oxoadipate [cytosol] + AKG [extracellular] → AKG [cytosol] + 2-oxoadipate [extracellular] | several | 3.1.1.4 | - | - Closed in the default model.
MAR06028 | AKG [cytosol] + retinoate [extracellular] → AKG [extracellular] + retinoate [cytosol] | several | - | SLC16A8 or SLC16A6 or SLC16A7 or SLC16A3 or SLC16A1 or SLC16A4 or SLC16A5 | 12739169 Closed in the default model.
Transport of Homovanillate by Oat3 | AKG [extracellular] + homovanillate [cytosol] ⇌ AKG [cytosol] + homovanillate [extracellular] | several | - | SLC22A8 | 11967025, 12679720, 21865262
MAR09623 | AKG [cytosol] + dehydroepiandrosterone sulfate [extracellular] → AKG [extracellular] + dehydroepiandrosterone sulfate [cytosol] | several | - | SLC22A7 or SLC22A11 | - Closed in the default model.
Transport of 3-Hydroxy-Glutarate, Extracellular, Antiport | AKG [extracellular] + 3-Hydroxy-Glutarate [cytosol] ⇌ AKG [cytosol] + 3-Hydroxy-Glutarate [extracellular] | several | - | SLC22A8 | -
MAR09624 | AKG [cytosol] + estrone 3-sulfate [extracellular] → AKG [extracellular] + estrone 3-sulfate [cytosol] | several | - | SLC22A7 or SLC22A11 | - Closed in the default model.
Transport of 2-Hydroxy-Glutarate, Extracellular, Antiport | AKG [extracellular] + 2-Hydroxy-Glutarate [cytosol] → AKG [cytosol] + 2-Hydroxy-Glutarate [extracellular] | several | - | SLC22A8 | - Closed in the default model.
MAR08022 | AKG [cytosol] + L-2-aminoadipate [mitochondria] → AKG [mitochondria] + L-2-aminoadipate [cytosol] | several | - | SLC25A21 | - Closed in the default model.
MAR04237 | 2-oxoadipate [cytosol] + AKG [mitochondria] → 2-oxoadipate [mitochondria] + AKG [cytosol] | several | - | SLC25A21 | 14598172 Closed in the default model.
MAR04851 | AKG [cytosol] + succinate [mitochondria] → AKG [mitochondria] + succinate [cytosol] | several | - | SLC25A10 | 14598172, 17173541, 18406340, 10585886, 4424886, 4441366, 5099217, 8329439 Closed in the default model.
MAR04852 | AKG [cytosol] + malate [mitochondria] ⇌ AKG [mitochondria] + malate [cytosol] | several | - | SLC25A11 | 14598172, 17173541, 18406340, 10585886, 4424886, 4441366, 5099217, 8329439
MAR06286 | AKG [mitochondria] + citrate [cytosol] + H+ [cytosol] → AKG [cytosol] + citrate [mitochondria] + H+ [mitochondria] | several | - | SLC25A1 | 14598172
MAR06330 | AKG [cytosol] + Pi [mitochondria] → AKG [mitochondria] + Pi [cytosol] | several | - | SLC25A10 | 14598172, 10585886, 4424886, 4441366, 5099217, 8329439 Closed in the default model.
MAR06289 | AKG [mitochondria] + H+ [cytosol] + isocitrate [cytosol] → AKG [cytosol] + H+ [mitochondria] + isocitrate [mitochondria] | several | - | SLC25A1 | 14598172
MAR06391 | AKG [cytosol] + GSH [mitochondria] ⇌ AKG [mitochondria] + GSH [cytosol] | several | - | SLC25A11 | 15845418
MAR06293 | AKG [mitochondria] + cis-aconitate [cytosol] + H+ [cytosol] → AKG [cytosol] + cis-aconitate [mitochondria] + H+ [mitochondria] | several | - | SLC25A1 | 14598172
MAR00713 | AKG [cytosol] + isocitrate [peroxisome] → AKG [peroxisome] + isocitrate [cytosol] | several | - | HIF1A | 16919238, 14598172, 18406340, 8132483, 16919238, 17173541
MAR07797 | AKG [cytosol] ⇌ AKG [peroxisome] | several | - | - | -
MAR04972 | citrate [cytosol] + isocitrate [mitochondria] ⇌ citrate [mitochondria] + isocitrate [cytosol] | several | - | SLC25A1 | 14598172
MAR04964 | citrate [mitochondria] + H+ [mitochondria] + malate [cytosol] → citrate [cytosol] + H+ [cytosol] + malate [mitochondria] | several | - | SLC25A1 | 14598172, 18406340, 8132483, 16919238, 17173541
MAR04971 | citrate [mitochondria] + PEP [cytosol] ⇌ citrate [cytosol] + PEP [mitochondria] | several | - | SLC25A1 | 14598172
MAR06276 | cis-aconitate [cytosol] + citrate [mitochondria] ⇌ cis-aconitate [mitochondria] + citrate [cytosol] | several | - | SLC25A1 | 14598172
MAR06277 | cis-aconitate [cytosol] + isocitrate [mitochondria] ⇌ cis-aconitate [mitochondria] + isocitrate [cytosol] | several | - | SLC25A1 | 14598172
MAR06298 | cis-aconitate [mitochondria] + PEP [cytosol] ⇌ cis-aconitate [cytosol] + PEP [mitochondria] | several | - | SLC25A1 | 14598172
MAR06294 | cis-aconitate [cytosol] + H+ [cytosol] + succinate [mitochondria] → cis-aconitate [mitochondria] + H+ [mitochondria] + succinate [cytosol] | several | - | SLC25A1 | 14598172
Mitochondrial Carrier (Mc) Tcdb:2.A.29.7.2 | AKG [cytosol] + cis-aconitate [mitochondria] ⇌ AKG [mitochondria] + cis-aconitate [cytosol] | several | - | SLC25A1 | 14598172, 16919238, 17173541, 18406340, 8132483
Mitochondrial Carrier (Mc) Tcdb:2.A.29.7.2 | AKG [cytosol] + isocitrate [mitochondria] ⇌ AKG [mitochondria] + isocitrate [cytosol] | several | - | SLC25A1 | 14598172, 16919238, 17173541, 18406340, 8132483
Mitochondrial Carrier (Mc) Tcdb:2.A.29.7.2 | AKG [cytosol] + citrate [mitochondria] ⇌ AKG [mitochondria] + citrate [cytosol] | several | - | SLC25A1 | 14598172, 16919238, 17173541, 18406340, 8132483
MAR06287 | citrate [cytosol] + H+ [cytosol] + succinate [mitochondria] → citrate [mitochondria] + H+ [mitochondria] + succinate [cytosol] | several | - | SLC25A1 | 14598172
MAR04957 | citrate [mitochondria] → citrate [cytosol] | several | - | - | - Closed in the default model.
MAR06288 | citrate [cytosol] + H+ [cytosol] + oxalate [mitochondria] → citrate [mitochondria] + H+ [mitochondria] + oxalate [cytosol] | several | - | SLC25A1 | 14598172
Citrate Transport, Mitochondrial | citrate [cytosol] + malate [mitochondria] ⇌ citrate [mitochondria] + malate [cytosol] | several | 4.2.1.56 | SLC25A1 | 14598172
Mitochondrial Carrier (Mc) Tcdb:2.A.29.7.2 | citrate [cytosol] + succinate [mitochondria] ⇌ citrate [mitochondria] + succinate [cytosol] | several | - | SLC25A1 | 14598172, 16919238, 17173541, 18406340, 8132483
Mitochondrial Carrier (Mc) Tcdb:2.A.29.7.2 | citrate [mitochondria] + oxalate [cytosol] ⇌ citrate [cytosol] + oxalate [mitochondria] | several | - | SLC25A1 | 14598172, 16919238, 17173541, 18406340, 8132483
MAR06292 | H+ [cytosol] + isocitrate [cytosol] + oxalate [mitochondria] → H+ [mitochondria] + isocitrate [mitochondria] + oxalate [cytosol] | several | - | SLC25A1 | 14598172
MAR06297 | isocitrate [mitochondria] + PEP [cytosol] ⇌ isocitrate [cytosol] + PEP [mitochondria] | several | - | SLC25A1 | 14598172
MAR06290 | H+ [cytosol] + isocitrate [cytosol] + succinate [mitochondria] → H+ [mitochondria] + isocitrate [mitochondria] + succinate [cytosol] | several | - | SLC25A1 | 14598172
Mitochondrial Carrier (Mc) Tcdb:2.A.29.7.2 | isocitrate [mitochondria] + malate [cytosol] ⇌ isocitrate [cytosol] + malate [mitochondria] | several | - | SLC25A1 | 14598172, 16919238, 17173541, 18406340, 8132483
MAR06291 | H+ [cytosol] + isocitrate [cytosol] + malate [mitochondria] → H+ [mitochondria] + isocitrate [mitochondria] + malate [cytosol] | several | - | SLC25A1 | 14598172
Mitochondrial Carrier (Mc) Tcdb:2.A.29.7.2 | isocitrate [mitochondria] + succinate [cytosol] ⇌ isocitrate [cytosol] + succinate [mitochondria] | several | - | SLC25A1 | 14598172, 16919238, 17173541, 18406340, 8132483
MAR06986 | isocitrate [cytosol] ⇌ isocitrate [peroxisome] | several | - | - | -
Mitochondrial Carrier (Mc) Tcdb:2.A.29.7.2 | isocitrate [mitochondria] + oxalate [cytosol] ⇌ isocitrate [cytosol] + oxalate [mitochondria] | several | - | SLC25A1 | 14598172, 16919238, 17173541, 18406340, 8132483
Transport of Isocitrate | isocitrate [extracellular] ⇌ isocitrate [cytosol] | several | - | - | -
MAR06296 | cis-aconitate [cytosol] + H+ [cytosol] + oxalate [mitochondria] → cis-aconitate [mitochondria] + H+ [mitochondria] + oxalate [cytosol] | several | - | SLC25A1 | 14598172
Mitochondrial Carrier (Mc) Tcdb:2.A.29.7.2 | cis-aconitate [mitochondria] + succinate [cytosol] ⇌ cis-aconitate [cytosol] + succinate [mitochondria] | several | - | SLC25A1 | 14598172, 16919238, 17173541, 18406340, 8132483
MAR06295 | cis-aconitate [cytosol] + H+ [cytosol] + malate [mitochondria] → cis-aconitate [mitochondria] + H+ [mitochondria] + malate [cytosol] | several | - | SLC25A1 | 14598172
Mitochondrial Carrier (Mc) Tcdb:2.A.29.7.2 | cis-aconitate [mitochondria] + malate [cytosol] ⇌ cis-aconitate [cytosol] + malate [mitochondria] | several | - | SLC25A1 | 14598172, 16919238, 17173541, 18406340, 8132483
Mitochondrial Carrier (Mc) Tcdb:2.A.29.7.2 | cis-aconitate [mitochondria] + oxalate [cytosol] ⇌ cis-aconitate [cytosol] + oxalate [mitochondria] | several | - | SLC25A1 | 14598172, 16919238, 17173541, 18406340, 8132483
Transport of Cis-Aconitate, Extracellular | cis-aconitate [cytosol] + 3 Na+ [cytosol] → 3 Na+ [extracellular] + cis-aconitate [extracellular] | several | - | - | - Closed in the default model.
MAR03949 | malate [mitochondria] + OAA [cytosol] → malate [cytosol] + OAA [mitochondria] | several | - | - | -
MAR04855 | fumarate [cytosol] + malate [mitochondria] ⇌ fumarate [mitochondria] + malate [cytosol] | several | - | SLC25A11 | 14598172, 17173541, 18406340, 10585886, 4424886, 4441366, 5099217, 8329439
MAR06521 | fumarate [cytosol] + thiosulfate [mitochondria] ⇌ fumarate [mitochondria] + thiosulfate [cytosol] | several | - | SLC25A10 | -
MAR08741 | fumarate [cytosol] + sulfite [mitochondria] ⇌ fumarate [mitochondria] + sulfite [cytosol] | several | - | SLC25A10 | -
MAR03951 | Na+ [cytosol] + sulfite [cytosol] ⇌ Na+ [extracellular] + sulfite [extracellular] | several | - | - | -
Transport of Methylmalonate, Antiport with Sulphite | methylmalonate [cytosol] + sulfite [extracellular] → sulfite [cytosol] + methylmalonate [extracellular] | several | - | - | 18213522 Closed in the default model.
Transport of Methylmalonate, Antiport with Thio-Sulphate | methylmalonate [cytosol] + thiosulfate [extracellular] ⇌ thiosulfate [cytosol] + methylmalonate [extracellular] | several | - | - | 18213522
MAR04184 | 2 ferricytochrome C [mitochondria] + H2O [cytosol] + sulfite [cytosol] → 2 ferrocytochrome C [mitochondria] + 2 H+ [cytosol] + sulfate [cytosol] | several | 1.8.2.1 | SUOX | 17459792
MAR01913 | 2 ATP [cytosol] + 2 H2O [cytosol] + sulfate [cytosol] → 2 ADP [cytosol] + 2 H+ [cytosol] + 2 Pi [cytosol] + sulfate [extracellular] | several | - | - | 15297262 Closed in the default model.
MAR01914 | HCO3- [cytosol] + sulfate [extracellular] → HCO3- [extracellular] + sulfate [cytosol] | several | - | SLC26A3 or SLC26A8 or SLC26A1 or SLC26A7 or SLC26A2 or SLC26A9 or SLC26A11 | 12759755 Closed in the default model.
MAR06071 | glutathionyl-leukotriene C4 [cytosol] + HCO3- [cytosol] + taurolithocholate [extracellular] ⇌ glutathionyl-leukotriene C4 [extracellular] + HCO3- [extracellular] + taurolithocholate [cytosol] | several | - | SLCO1A2 and SLCO1B3 | 11076394, 11076396, 14579113